Pathway: 2-Oxocarboxylic acid metabolism - Paraclostridium sordellii
KEGG pathway psor01210
Organism: Paraclostridium sordellii (Prokaryotes > Bacteria > Clostridia > Paraclostridium)
Projected from a reference pathway through KEGG orthologs, so not all of it need apply to this organism.
Only part of this genome's gene assignments is listed here.
Class: Pathway map

Pyruvate oxidation, pyruvate => acetyl-CoA (module M00307, complete in this genome)
1. Pyruvate + Thiamin diphosphate => 2-(alpha-Hydroxyethyl)thiamine diphosphate. Reaction R00014.
2. 2-(alpha-Hydroxyethyl)thiamine diphosphate + Enzyme N6-(lipoyl)lysine => [Dihydrolipoyllysine-residue acetyltransferase] S-acetyldihydrolipoyllysine + Thiamin diphosphate. Reaction R03270.
3. [Dihydrolipoyllysine-residue acetyltransferase] S-acetyldihydrolipoyllysine => Acetyl-CoA + Enzyme N6-(dihydrolipoyl)lysine. Reaction R02569.
  Alternative to steps 1-3: Pyruvate => Acetyl-CoA. Pyruvate + CoA + NAD+ <=> Acetyl-CoA + CO2 + NADH + H+ (R00209, EC 1.2.1.104). Catalysed by dihydrolipoyl dehydrogenase: RSJ16_15735. Alternatively: 2 Reduced ferredoxin + Acetyl-CoA + CO2 + 2 H+ <=> 2 Oxidized ferredoxin + Pyruvate + CoA (R01196, EC 1.2.7.1, 1.2.7.11). Catalysed by 2-oxoglutarate/2-oxoacid ferredoxin oxidoreductase subunit alpha: RSJ16_10720, RSJ16_16905; 2-oxoglutarate/2-oxoacid ferredoxin oxidoreductase subunit beta: RSJ16_10715, RSJ16_16900; pyruvate-ferredoxin/flavodoxin oxidoreductase: RSJ16_02980, RSJ16_15080. Alternatively: Pyruvate + CoA + Oxidized flavodoxin <=> Acetyl-CoA + CO2 + Reduced flavodoxin (R10866, EC 1.2.8.1). Catalysed by pyruvate-ferredoxin/flavodoxin oxidoreductase: RSJ16_02980, RSJ16_15080.
4. Enzyme N6-(dihydrolipoyl)lysine => Enzyme N6-(lipoyl)lysine. Enzyme N6-(dihydrolipoyl)lysine + NAD+ <=> Enzyme N6-(lipoyl)lysine + NADH + H+ (R07618, EC 1.8.1.4). Catalysed by dihydrolipoyl dehydrogenase: RSJ16_15735.

Further reactions
  (R)-2,3-Dihydroxy-3-methylbutanoate => 3-Methyl-2-oxobutanoic acid. (R)-2,3-Dihydroxy-3-methylbutanoate <=> 3-Methyl-2-oxobutanoic acid + H2O (R04441, EC 4.2.1.9). Catalysed by dihydroxy-acid dehydratase: RSJ16_11640.
  3-Methyl-2-oxobutanoic acid <=> L-Valine. L-Valine + 2-Oxoglutarate <=> 3-Methyl-2-oxobutanoic acid + L-Glutamate (R01214, EC 2.6.1.42). Catalysed by branched-chain amino acid aminotransferase: RSJ16_13840.
  (R)-2,3-Dihydroxy-3-methylpentanoate => (S)-3-Methyl-2-oxopentanoic acid. (R)-2,3-Dihydroxy-3-methylpentanoate <=> (S)-3-Methyl-2-oxopentanoic acid + H2O (R05070, EC 4.2.1.9). Catalysed by dihydroxy-acid dehydratase: RSJ16_11640.
  (S)-3-Methyl-2-oxopentanoic acid <=> L-Isoleucine. L-Isoleucine + 2-Oxoglutarate <=> (S)-3-Methyl-2-oxopentanoic acid + L-Glutamate (R02199, EC 2.6.1.42). Catalysed by branched-chain amino acid aminotransferase: RSJ16_13840.
  L-Aspartate => 4-Phospho-L-aspartate. ATP + L-Aspartate <=> ADP + 4-Phospho-L-aspartate (R00480, EC 2.7.2.4). Catalysed by aspartate kinase: RSJ16_04365.
  4-Phospho-L-aspartate => L-Aspartate 4-semialdehyde. L-Aspartate 4-semialdehyde + Orthophosphate + NADP+ <=> 4-Phospho-L-aspartate + NADPH + H+ (R02291, EC 1.2.1.11). Catalysed by aspartate-semialdehyde dehydrogenase: RSJ16_05025.
  Links 2-Oxoglutarate + L-Phenylalanine and L-Glutamate + Phenylpyruvate. L-Phenylalanine + 2-Oxoglutarate <=> Phenylpyruvate + L-Glutamate (R00694, EC 2.6.1.1). Catalysed by aspartate aminotransferase: RSJ16_00995, RSJ16_01125, RSJ16_10950, RSJ16_13295.
  Links 2-Oxoglutarate + L-Tyrosine and L-Glutamate + 3-(4-Hydroxyphenyl)pyruvate. L-Tyrosine + 2-Oxoglutarate <=> 3-(4-Hydroxyphenyl)pyruvate + L-Glutamate (R00734, EC 2.6.1.1). Catalysed by aspartate aminotransferase: RSJ16_00995, RSJ16_01125, RSJ16_10950, RSJ16_13295.
  2-Oxoglutarate => Succinyl-CoA. 2 Reduced ferredoxin + Succinyl-CoA + CO2 + 2 H+ <=> 2 Oxidized ferredoxin + 2-Oxoglutarate + CoA (R01197, EC 1.2.7.11, 1.2.7.3). Catalysed by 2-oxoglutarate/2-oxoacid ferredoxin oxidoreductase subunit alpha: RSJ16_10720, RSJ16_16905; 2-oxoglutarate/2-oxoacid ferredoxin oxidoreductase subunit beta: RSJ16_10715, RSJ16_16900; 2-oxoglutarate ferredoxin oxidoreductase subunit delta: RSJ16_10725, RSJ16_16910; 2-oxoglutarate ferredoxin oxidoreductase subunit gamma: RSJ16_10710, RSJ16_16895.
  2-Oxoglutarate => Succinyl-CoA. 2-Oxoglutarate + CoA + NAD+ <=> Succinyl-CoA + CO2 + NADH + H+ (R08549, EC 1.2.1.105). Catalysed by dihydrolipoyl dehydrogenase: RSJ16_15735.
  2-Oxoadipate => Glutaryl-CoA. 2-Oxoadipate + CoA + NAD+ <=> Glutaryl-CoA + CO2 + NADH + H+ (R01933, EC 1.2.1.-). Catalysed by dihydrolipoyl dehydrogenase: RSJ16_15735.
  3-Methyl-2-oxobutanoic acid => 2-Methylpropanoyl-CoA. 3-Methyl-2-oxobutanoic acid + CoA + NAD+ <=> 2-Methylpropanoyl-CoA + CO2 + NADH + H+ (R01210, EC 1.2.1.25). Catalysed by dihydrolipoyl dehydrogenase: RSJ16_15735.
  2-Oxobutanoate <=> (S)-2-Aminobutanoate. (S)-2-Aminobutanoate + 2-Oxoglutarate <=> 2-Oxobutanoate + L-Glutamate (R10991, EC 2.6.1.42). Catalysed by branched-chain amino acid aminotransferase: RSJ16_13840.
  (S)-3-Methyl-2-oxopentanoic acid => (S)-2-Methylbutanoyl-CoA. (S)-3-Methyl-2-oxopentanoic acid + CoA + NAD+ <=> (S)-2-Methylbutanoyl-CoA + CO2 + NADH + H+ (R03171, EC 1.2.1.25). Catalysed by dihydrolipoyl dehydrogenase: RSJ16_15735.
  Oxaloacetate <=> L-Aspartate. L-Aspartate + 2-Oxoglutarate <=> Oxaloacetate + L-Glutamate (R00355, EC 2.6.1.1). Catalysed by aspartate aminotransferase: RSJ16_00995, RSJ16_01125, RSJ16_10950, RSJ16_13295.
  4-Methyl-2-oxopentanoate <=> L-Leucine. L-Leucine + 2-Oxoglutarate <=> 4-Methyl-2-oxopentanoate + L-Glutamate (R01090, EC 2.6.1.42). Catalysed by branched-chain amino acid aminotransferase: RSJ16_13840.
  4-Methyl-2-oxopentanoate => 3-Methylbutanoyl-CoA. 4-Methyl-2-oxopentanoate + CoA + NAD+ <=> 3-Methylbutanoyl-CoA + CO2 + NADH + H+ (R01651, EC 1.2.1.25). Catalysed by dihydrolipoyl dehydrogenase: RSJ16_15735.
  Links 2-Oxo-5-methylthiopentanoic acid and Homomethionine. 2-Oxo-5-methylthiopentanoic acid + L-Amino acid <=> Homomethionine + 2-Oxo acid (R08622, EC 2.6.1.-). Catalysed by branched-chain amino acid aminotransferase: RSJ16_13840.
  Links 2-Oxo-6-methylthiohexanoic acid and Dihomomethionine. 2-Oxo-6-methylthiohexanoic acid + L-Amino acid <=> Dihomomethionine + 2-Oxo acid (R08626, EC 2.6.1.-). Catalysed by branched-chain amino acid aminotransferase: RSJ16_13840.

Modules complete in this genome
  Pyruvate oxidation, pyruvate => acetyl-CoA (M00307)
